AGORA2 Ralstonia pickettii OR214: Fructose and mannose metabolism
Organism: Ralstonia pickettii OR214
5 reactions and 7 genes.

1. D-Fructose 1-Phosphate D-Glyceraldehyde-3-Phosphate-Lyase, EC 4.1.2.13
   D-Fructose 1-phosphate <-> Dihydroxyacetone phosphate + D-Glyceraldehyde  (cytosol)
   Genes: OR214_RS24400

2. Hexokinase (D-Mannose:ATP), EC 2.7.1.1, 2.7.1.7
   ATP + D-Mannose -> ADP + proton + D-Mannose 6-phosphate  (cytosol)

3. Mannose-6-Phosphate Isomerase, EC 5.3.1.8
   D-Mannose 6-phosphate <-> D-Fructose 6-phosphate  (cytosol)
   Genes: OR214_RS01295 or OR214_RS07560 or OR214_RS23235 or OR214_RS21880

4. Phosphomannomutase, EC 5.4.2.8
   D-Mannose 1-phosphate <-> D-Mannose 6-phosphate  (cytosol)
   Genes: OR214_RS09085

5. Hexokinase (D-Fructose:ATP), EC 2.7.1.1, 2.7.1.4
   ATP + D-Fructose -> ADP + D-Fructose 6-phosphate + proton  (cytosol)
   Genes: OR214_RS04140

Genes: OR214_RS24400, OR214_RS04140, OR214_RS01295, OR214_RS07560, OR214_RS23235, OR214_RS21880, OR214_RS09085